# Nitrogen cycle - Selenomonas dianae
KEGG pathway sdia01310
Organism: Selenomonas dianae (Prokaryotes > Bacteria > other Bacillota > Selenomonas)
The steps and any description are KEGG's general ones. This genome's genes are matched to them by orthology.
Class: Pathway map

## Dissimilatory nitrate reduction, nitrate => ammonia (module M00530, complete in this genome)
(1) Nitrate => Nitrite. Nitrite + Acceptor + H2O <=> Nitrate + Reduced acceptor (R00798, EC 1.7.99.-). Catalysed by nitrate reductase / nitrite oxidoreductase, alpha subunit: QU667_10555; nitrate reductase / nitrite oxidoreductase, beta subunit: narH (QU667_10550); nitrate reductase gamma subunit: narI (QU667_10540). Alternatively: Nitrate + Hydroquinone <=> Nitrite + Quinone + H2O (R09497, EC 1.7.5.1). Catalysed by nitrate reductase / nitrite oxidoreductase, alpha subunit: QU667_10555; nitrate reductase / nitrite oxidoreductase, beta subunit: narH; nitrate reductase gamma subunit: narI.
(2) Nitrite => Ammonia. Ammonia + 2 H2O + 6 Ferricytochrome c <=> Nitrite + 6 Ferrocytochrome c + 6 H+ (R05712, EC 1.7.2.2). Catalysed by nitrite reductase (cytochrome c-552): QU667_07095; cytochrome c nitrite reductase small subunit: QU667_07100.

## Further reactions
* Nitrogen => Ammonia. 16 ATP + Nitrogen + 8 Reduced ferredoxin + 8 H+ + 16 H2O <=> 16 Orthophosphate + 16 ADP + 8 Oxidized ferredoxin + 2 Ammonia + Hydrogen (R05185, EC 1.18.6.1). Catalysed by nitrogenase molybdenum-iron protein alpha chain: QU667_03275; nitrogenase iron protein NifH: QU667_03270.

## Modules complete in this genome
* Dissimilatory nitrate reduction, nitrate => ammonia (M00530)
